# Biosynthesis of cofactors - Alkalihalophilus pseudofirmus (part 1 of 2)
KEGG pathway bpf01240
Organism: Alkalihalophilus pseudofirmus (Prokaryotes > Bacteria > Bacilli > Alkalihalophilus)
Genes are placed on KEGG's reference pathway by orthology. The organism may not use every step.
Class: Pathway map

## Cobalamin biosynthesis, cobyrinate a,c-diamide => cobalamin (module M00122, complete in this genome)
Step 1: Cob(II)yrinate a,c diamide => Adenosyl cobyrinate a,c diamide. 2 ATP + 2 Cob(II)yrinate a,c diamide + [Reduced NADPH---hemoprotein reductase] <=> 2 Triphosphate + 2 Adenosyl cobyrinate a,c diamide + [Oxidized NADPH---hemoprotein reductase] (R12184, EC 2.5.1.17). Catalysed by cob(I)alamin adenosyltransferase: BpOF4_15140.
Step 2: Adenosyl cobyrinate a,c diamide => Adenosyl cobyrinate hexaamide. Adenosyl cobyrinate a,c diamide + 4 L-Glutamine + 4 ATP + 4 H2O <=> Adenosyl cobyrinate hexaamide + 4 L-Glutamate + 4 Orthophosphate + 4 ADP (R05225, EC 6.3.5.10). Catalysed by adenosylcobyric acid synthase: cobQ (BpOF4_15120).
Step 3: Adenosyl cobyrinate hexaamide => Adenosyl cobinamide. ATP + Adenosyl cobyrinate hexaamide + (R)-1-Aminopropan-2-ol <=> ADP + Orthophosphate + Adenosyl cobinamide (R07302, EC 6.3.1.10). Catalysed by adenosylcobinamide-phosphate synthase: cobD (BpOF4_15105).
Step 4: Adenosyl cobinamide => Adenosyl cobinamide phosphate. Adenosyl cobinamide + ATP <=> Adenosyl cobinamide phosphate + ADP (R05221, EC 2.7.1.156). Catalysed by adenosylcobinamide kinase / adenosylcobinamide-phosphate guanylyltransferase: cobU (BpOF4_15115), BpOF4_15135. Alternatively: Adenosyl cobinamide + GTP <=> Adenosyl cobinamide phosphate + GDP (R06558, EC 2.7.1.156). Catalysed by adenosylcobinamide kinase / adenosylcobinamide-phosphate guanylyltransferase: cobU, BpOF4_15135.
  Alternative to steps 3-4: Adenosyl cobyrinate hexaamide => Adenosyl cobinamide phosphate. Adenosyl cobyrinate hexaamide + D-1-Aminopropan-2-ol O-phosphate + ATP <=> Adenosyl cobinamide phosphate + ADP + Orthophosphate (R06529, EC 6.3.1.10). Catalysed by adenosylcobinamide-phosphate synthase: cobD.
Step 5: Adenosyl cobinamide phosphate => Adenosine-GDP-cobinamide. Adenosyl cobinamide phosphate + GTP <=> Adenosine-GDP-cobinamide + Diphosphate (R05222, EC 2.7.7.62). Catalysed by adenosylcobinamide kinase / adenosylcobinamide-phosphate guanylyltransferase: cobU, BpOF4_15135.
Step 6: New starting compound: Dimethylbenzimidazole => N1-(5-Phospho-alpha-D-ribosyl)-5,6-dimethylbenzimidazole. Nicotinate D-ribonucleotide + Dimethylbenzimidazole <=> Nicotinate + N1-(5-Phospho-alpha-D-ribosyl)-5,6-dimethylbenzimidazole + H+ (R04148, EC 2.4.2.21). Catalysed by nicotinate-nucleotide--dimethylbenzimidazole phosphoribosyltransferase: cobT (BpOF4_18475).
Step 7: N1-(5-Phospho-alpha-D-ribosyl)-5,6-dimethylbenzimidazole => alpha-Ribazole. N1-(5-Phospho-alpha-D-ribosyl)-5,6-dimethylbenzimidazole + H2O <=> alpha-Ribazole + Orthophosphate (R04594, EC 3.1.3.73). Catalysed by alpha-ribazole phosphatase: cobC (BpOF4_15130).
Step 8: Adenosine-GDP-cobinamide + alpha-Ribazole => Cobamide coenzyme. Cobamide coenzyme + GMP <=> Adenosine-GDP-cobinamide + alpha-Ribazole (R05223, EC 2.7.8.26). Catalysed by adenosylcobinamide-GDP ribazoletransferase: cobS (BpOF4_15125).

## Riboflavin biosynthesis, plants and bacteria, GTP => riboflavin/FMN/FAD (module M00125, complete in this genome)
Step 1: GTP => 2,5-Diamino-6-(5-phospho-D-ribosylamino)pyrimidin-4(3H)-one. GTP + 4 H2O <=> Formate + 2,5-Diamino-6-(5-phospho-D-ribosylamino)pyrimidin-4(3H)-one + 2 Orthophosphate (R00425, EC 3.5.4.25). Catalysed by 3,4-dihydroxy 2-butanone 4-phosphate synthase / GTP cyclohydrolase II: ribBA (BpOF4_14935).
Step 2: 2,5-Diamino-6-(5-phospho-D-ribosylamino)pyrimidin-4(3H)-one => 5-Amino-6-(5'-phosphoribosylamino)uracil. 2,5-Diamino-6-(5-phospho-D-ribosylamino)pyrimidin-4(3H)-one + H2O <=> 5-Amino-6-(5'-phosphoribosylamino)uracil + Ammonia (R03459, EC 3.5.4.26). Catalysed by diaminohydroxyphosphoribosylaminopyrimidine deaminase / 5-amino-6-(5-phosphoribosylamino)uracil reductase: ribD (BpOF4_14925).
Step 3: 5-Amino-6-(5'-phosphoribosylamino)uracil => 5-Amino-6-(5'-phospho-D-ribitylamino)uracil. 5-Amino-6-(5'-phospho-D-ribitylamino)uracil + NADP+ <=> 5-Amino-6-(5'-phosphoribosylamino)uracil + NADPH + H+ (R03458, EC 1.1.1.193). Catalysed by diaminohydroxyphosphoribosylaminopyrimidine deaminase / 5-amino-6-(5-phosphoribosylamino)uracil reductase: ribD.
Step 4: 5-Amino-6-(5'-phospho-D-ribitylamino)uracil => 5-Amino-6-(1-D-ribitylamino)uracil. 5-Amino-6-(5'-phospho-D-ribitylamino)uracil + H2O <=> 5-Amino-6-(1-D-ribitylamino)uracil + Orthophosphate (R07280, EC 3.1.3.104). Catalysed by 5-amino-6-(5-phospho-D-ribitylamino)uracil phosphatase: BpOF4_02210.
Step 5: New starting compound: D-Ribulose 5-phosphate => L-3,4-Dihydroxybutan-2-one 4-phosphate. D-Ribulose 5-phosphate <=> L-3,4-Dihydroxybutan-2-one 4-phosphate + Formate (R07281, EC 4.1.99.12). Catalysed by 3,4-dihydroxy 2-butanone 4-phosphate synthase / GTP cyclohydrolase II: ribBA.
Step 6: 5-Amino-6-(1-D-ribitylamino)uracil + L-3,4-Dihydroxybutan-2-one 4-phosphate => 6,7-Dimethyl-8-(D-ribityl)lumazine. 5-Amino-6-(1-D-ribitylamino)uracil + L-3,4-Dihydroxybutan-2-one 4-phosphate <=> 6,7-Dimethyl-8-(D-ribityl)lumazine + 2 H2O + Orthophosphate (R04457, EC 2.5.1.78). Catalysed by 6,7-dimethyl-8-ribityllumazine synthase: ribH (BpOF4_14940).
Step 7: 6,7-Dimethyl-8-(D-ribityl)lumazine => Riboflavin. 2 6,7-Dimethyl-8-(D-ribityl)lumazine <=> Riboflavin + 5-Amino-6-(1-D-ribitylamino)uracil (R00066, EC 2.5.1.9). Catalysed by riboflavin synthase: ribE (BpOF4_14930).
Step 8: Riboflavin => FMN. ATP + Riboflavin <=> ADP + FMN (R00549, EC 2.7.1.26). Catalysed by riboflavin kinase / FMN adenylyltransferase: ribC (BpOF4_19710).
Step 9: FMN => FAD. ATP + FMN <=> Diphosphate + FAD (R00161, EC 2.7.7.2). Catalysed by riboflavin kinase / FMN adenylyltransferase: ribC.

## Heme biosynthesis, bacteria, glutamyl-tRNA => coproporphyrin III => heme (module M00926, complete in this genome)
Step 1: L-Glutamyl-tRNA(Glu) => (S)-4-Amino-5-oxopentanoate. L-Glutamyl-tRNA(Glu) + NADPH + H+ <=> (S)-4-Amino-5-oxopentanoate + tRNA(Glu) + NADP+ (R04109, EC 1.2.1.70). Catalysed by glutamyl-tRNA reductase: hemA (BpOF4_02945).
Step 2: (S)-4-Amino-5-oxopentanoate => 5-Aminolevulinate. 5-Aminolevulinate <=> (S)-4-Amino-5-oxopentanoate (R02272, EC 5.4.3.8). Catalysed by glutamate-1-semialdehyde 2,1-aminomutase: hemL (BpOF4_02380), hemL (BpOF4_02920), gsaB (BpOF4_10890).
Step 3: 5-Aminolevulinate => Porphobilinogen. 2 5-Aminolevulinate <=> Porphobilinogen + 2 H2O (R00036, EC 4.2.1.24). Catalysed by porphobilinogen synthase: alaD (BpOF4_02925).
Step 4: Porphobilinogen => Hydroxymethylbilane. 4 Porphobilinogen + H2O <=> Hydroxymethylbilane + 4 Ammonia (R00084, EC 2.5.1.61). Catalysed by hydroxymethylbilane synthase: hemC (BpOF4_02935).
Step 5: Hydroxymethylbilane => Uroporphyrinogen III. Hydroxymethylbilane <=> Uroporphyrinogen III + H2O (R03165, EC 4.2.1.75). Catalysed by uroporphyrinogen-III synthase: hemD (BpOF4_02930), hemD (BpOF4_18720); uroporphyrinogen III methyltransferase / synthase: nasF (BpOF4_05585), nasF (BpOF4_14415).
Step 6: Uroporphyrinogen III => Coproporphyrinogen III. Uroporphyrinogen III <=> Coproporphyrinogen III + 4 CO2 (R03197, EC 4.1.1.37). Catalysed by uroporphyrinogen decarboxylase: hemE (BpOF4_11580).
Step 7: Coproporphyrinogen III => Coproporphyrin III. Coproporphyrinogen III + 3 Oxygen <=> Coproporphyrin III + 3 Hydrogen peroxide (R04178, EC 1.3.3.15). Catalysed by protoporphyrinogen/coproporphyrinogen III oxidase: hemY (BpOF4_11590).
Step 8: Coproporphyrin III => Fe-coproporphyrin III. Fe-coproporphyrin III + 2 H+ <=> Coproporphyrin III + Fe2+ (R11329, EC 4.99.1.9). Catalysed by protoporphyrin/coproporphyrin ferrochelatase: hemH2 (BpOF4_11585).
Step 9: Fe-coproporphyrin III => Heme. Fe-coproporphyrin III + 2 Hydrogen peroxide <=> Heme + 2 CO2 + 4 H2O (R11522, EC 1.3.98.5). Catalysed by hydrogen peroxide-dependent heme synthase: ywfI (BpOF4_07220).

## Siroheme biosynthesis, glutamyl-tRNA => siroheme (module M00846, complete in this genome)
Step 1: L-Glutamyl-tRNA(Glu) => (S)-4-Amino-5-oxopentanoate. Reaction R04109 (hemA), as in step 1 of module M00926.
Step 2: (S)-4-Amino-5-oxopentanoate => 5-Aminolevulinate. Reaction R02272 (hemL, gsaB), as in step 2 of module M00926.
Step 3: 5-Aminolevulinate => Porphobilinogen. Reaction R00036 (alaD), as in step 3 of module M00926.
Step 4: Porphobilinogen => Hydroxymethylbilane. Reaction R00084 (hemC), as in step 4 of module M00926.
Step 5: Hydroxymethylbilane => Uroporphyrinogen III. Reaction R03165 (hemD, nasF), as in step 5 of module M00926.
Step 6: Uroporphyrinogen III => Precorrin 2. 2 S-Adenosyl-L-methionine + Uroporphyrinogen III <=> 2 S-Adenosyl-L-homocysteine + Precorrin 2 (R03194, EC 2.1.1.107). Catalysed by uroporphyrinogen III methyltransferase / synthase: nasF.
Step 7: Precorrin 2 => Sirohydrochlorin. Precorrin 2 + NAD+ <=> Sirohydrochlorin + NADH + H+ (R03947, EC 1.3.1.76). Catalysed by precorrin-2 dehydrogenase: sirA (BpOF4_14425).
Step 8: Sirohydrochlorin => Siroheme. Siroheme + 2 H+ <=> Fe2+ + Sirohydrochlorin (R02864, EC 4.99.1.4). Catalysed by sirohydrochlorin ferrochelatase: BpOF4_14420.

## Tetrahydrofolate biosynthesis, GTP => THF (module M00126, complete in this genome)
Step 1: GTP => Formamidopyrimidine nucleoside triphosphate. GTP + H2O <=> Formamidopyrimidine nucleoside triphosphate (R00428, EC 3.5.4.16). Catalysed by GTP cyclohydrolase IB: yciA (BpOF4_14430).
Step 2: Formamidopyrimidine nucleoside triphosphate => 2,5-Diaminopyrimidine nucleoside triphosphate. Formamidopyrimidine nucleoside triphosphate + H2O <=> 2,5-Diaminopyrimidine nucleoside triphosphate + Formate (R05046, EC 3.5.4.16). Catalysed by GTP cyclohydrolase IB: yciA.
Step 3: 2,5-Diaminopyrimidine nucleoside triphosphate <=> 2,5-Diamino-6-(5'-triphosphoryl-3',4'-trihydroxy-2'-oxopentyl)-amino-4-oxopyrimidine (R05048, EC 3.5.4.16). Catalysed by GTP cyclohydrolase IB: yciA.
Step 4: 2,5-Diamino-6-(5'-triphosphoryl-3',4'-trihydroxy-2'-oxopentyl)-amino-4-oxopyrimidine => 7,8-Dihydroneopterin 3'-triphosphate. 7,8-Dihydroneopterin 3'-triphosphate + H2O <=> 2,5-Diamino-6-(5'-triphosphoryl-3',4'-trihydroxy-2'-oxopentyl)-amino-4-oxopyrimidine (R04639, EC 3.5.4.16). Catalysed by GTP cyclohydrolase IB: yciA.
Step 5: 7,8-Dihydroneopterin 3'-triphosphate => Dihydroneopterin phosphate. Reaction R04638. No gene is listed for this step.
Step 6: Dihydroneopterin phosphate => 7,8-Dihydroneopterin. Reaction R04621. No gene is listed for this step.
  Alternative to steps 5-6: 7,8-Dihydroneopterin 3'-triphosphate => 7,8-Dihydroneopterin. 7,8-Dihydroneopterin 3'-triphosphate + 3 H2O <=> 7,8-Dihydroneopterin + 3 Orthophosphate (R04620, EC 3.1.3.1). Catalysed by alkaline phosphatase: phoA (BpOF4_13130).
Step 7: 7,8-Dihydroneopterin => 6-(Hydroxymethyl)-7,8-dihydropterin. 7,8-Dihydroneopterin <=> Glycolaldehyde + 6-(Hydroxymethyl)-7,8-dihydropterin (R03504, EC 4.1.2.25). Catalysed by 7,8-dihydroneopterin aldolase/epimerase/oxygenase: folB (BpOF4_08365).
Step 8: 6-(Hydroxymethyl)-7,8-dihydropterin => 6-Hydroxymethyl-7,8-dihydropterin diphosphate. ATP + 6-(Hydroxymethyl)-7,8-dihydropterin <=> AMP + 6-Hydroxymethyl-7,8-dihydropterin diphosphate (R03503, EC 2.7.6.3). Catalysed by 2-amino-4-hydroxy-6-hydroxymethyldihydropteridine diphosphokinase: folK (BpOF4_08370).
Step 9: From the product of step 7: 6-(Hydroxymethyl)-7,8-dihydropterin => Dihydropteroate. 6-(Hydroxymethyl)-7,8-dihydropterin + 4-Aminobenzoate <=> Dihydropteroate + H2O (R03066, EC 2.5.1.15). Catalysed by dihydropteroate synthase: folP (BpOF4_08360).
Step 10: From the product of step 8: 6-Hydroxymethyl-7,8-dihydropterin diphosphate => Dihydropteroate. 6-Hydroxymethyl-7,8-dihydropterin diphosphate + 4-Aminobenzoate <=> Diphosphate + Dihydropteroate (R03067, EC 2.5.1.15). Catalysed by dihydropteroate synthase: folP.
Step 11: Dihydropteroate => Dihydrofolate. ATP + Dihydropteroate + L-Glutamate <=> ADP + Orthophosphate + Dihydrofolate (R02237, EC 6.3.2.12, 6.3.2.17). Catalysed by dihydrofolate synthase / folylpolyglutamate synthase: folC (BpOF4_02890).
Step 12: Dihydrofolate <=> Tetrahydrofolate. Tetrahydrofolate + NAD+ <=> Dihydrofolate + NADH + H+ (R00936, EC 1.5.1.3). Catalysed by dihydrofolate reductase: dhfR (BpOF4_05000). Alternatively: Tetrahydrofolate + NADP+ <=> Dihydrofolate + NADPH + H+ (R00939, EC 1.5.1.3). Catalysed by dihydrofolate reductase: dhfR.

## Pyrimidine ribonucleotide biosynthesis, UMP => UDP/UTP,CDP/CTP (module M00052, complete in this genome)
Step 1: UMP <=> UDP. ATP + UMP <=> ADP + UDP (R00158, EC 2.7.4.22). Catalysed by uridylate kinase: pyrH (BpOF4_00035).
Step 2: UDP <=> UTP. ATP + UDP <=> ADP + UTP (R00156, EC 2.7.4.6). Catalysed by nucleoside-diphosphate kinase: ndk (BpOF4_15425).
Step 3: UTP => CTP. ATP + UTP + Ammonia <=> ADP + Orthophosphate + CTP (R00571, EC 6.3.4.2). Catalysed by CTP synthase: pyrG (BpOF4_07025). Alternatively: ATP + UTP + L-Glutamine + H2O <=> ADP + Orthophosphate + CTP + L-Glutamate (R00573, EC 6.3.4.2). Catalysed by CTP synthase: pyrG.
Step 4: CTP <=> CDP. ATP + CDP <=> ADP + CTP (R00570, EC 2.7.4.6). Catalysed by nucleoside-diphosphate kinase: ndk.

## NAD biosynthesis, aspartate => quinolinate => NAD (module M00115, complete in this genome)
Step 1: L-Aspartate => Iminoaspartate. L-Aspartate + Oxygen <=> Iminoaspartate + Hydrogen peroxide (R00481, EC 1.4.3.16). Catalysed by L-aspartate oxidase: nadB (BpOF4_10485).
Step 2: Iminoaspartate => Quinolinate. Quinolinate + 2 H2O + Orthophosphate <=> Iminoaspartate + Glycerone phosphate (R04292, EC 2.5.1.72). Catalysed by quinolinate synthase: nadA (BpOF4_10495).
Step 3: Quinolinate => Nicotinate D-ribonucleotide. Nicotinate D-ribonucleotide + Diphosphate + CO2 <=> Quinolinate + 5-Phospho-alpha-D-ribose 1-diphosphate (R03348, EC 2.4.2.19). Catalysed by nicotinate-nucleotide pyrophosphorylase (carboxylating): nadC (BpOF4_10490).
Step 4: Nicotinate D-ribonucleotide => Deamino-NAD+. ATP + Nicotinate D-ribonucleotide <=> Diphosphate + Deamino-NAD+ (R03005, EC 2.7.7.18). Catalysed by nicotinate-nucleotide adenylyltransferase: nadD (BpOF4_13245).
Step 5: Deamino-NAD+ => NAD+. ATP + Deamino-NAD+ + Ammonia <=> AMP + Diphosphate + NAD+ (R00189, EC 6.3.1.5). Catalysed by NAD+ synthase: nadE (BpOF4_19190).

## Pantothenate biosynthesis, valine/L-aspartate => pantothenate (module M00119, complete in this genome)
Step 1: L-Valine <=> 3-Methyl-2-oxobutanoic acid. L-Valine + 2-Oxoglutarate <=> 3-Methyl-2-oxobutanoic acid + L-Glutamate (R01214, EC 2.6.1.42). Catalysed by branched-chain amino acid aminotransferase: ilvE (BpOF4_03040).
Step 2: 3-Methyl-2-oxobutanoic acid => 2-Dehydropantoate. 5,10-Methylenetetrahydrofolate + 3-Methyl-2-oxobutanoic acid + H2O <=> Tetrahydrofolate + 2-Dehydropantoate (R01226, EC 2.1.2.11). Catalysed by 3-methyl-2-oxobutanoate hydroxymethyltransferase: panB (BpOF4_15600).
Step 3: 2-Dehydropantoate => (R)-Pantoate. (R)-Pantoate + NADP+ <=> 2-Dehydropantoate + NADPH + H+ (R02472, EC 1.1.1.169). Catalysed by 2-dehydropantoate 2-reductase: panE (BpOF4_00740), panE (BpOF4_15990).
Step 4: New starting compound: L-Aspartate => beta-Alanine. L-Aspartate <=> beta-Alanine + CO2 (R00489, EC 4.1.1.11). Catalysed by aspartate 1-decarboxylase: panD (BpOF4_15610).
Step 5: (R)-Pantoate + beta-Alanine => Pantothenate. ATP + (R)-Pantoate + beta-Alanine <=> AMP + Diphosphate + Pantothenate (R02473, EC 6.3.2.1). Catalysed by pantoate--beta-alanine ligase: panC (BpOF4_15605).

## Coenzyme A biosynthesis, pantothenate => CoA (module M00120, complete in this genome)
Step 1: Pantothenate => D-4'-Phosphopantothenate. ATP + Pantothenate <=> ADP + D-4'-Phosphopantothenate (R03018, EC 2.7.1.33). Catalysed by type I pantothenate kinase: panK (BpOF4_02045); type III pantothenate kinase: coaX (BpOF4_08330).
Step 2: D-4'-Phosphopantothenate => (R)-4'-Phosphopantothenoyl-L-cysteine. CTP + D-4'-Phosphopantothenate + L-Cysteine <=> CMP + Diphosphate + (R)-4'-Phosphopantothenoyl-L-cysteine (R04231, EC 6.3.2.5). Catalysed by phosphopantothenoylcysteine decarboxylase / phosphopantothenate---cysteine ligase: coaBC (BpOF4_00450).
Step 3: (R)-4'-Phosphopantothenoyl-L-cysteine => Pantetheine 4'-phosphate. (R)-4'-Phosphopantothenoyl-L-cysteine <=> Pantetheine 4'-phosphate + CO2 (R03269, EC 4.1.1.36). Catalysed by phosphopantothenoylcysteine decarboxylase / phosphopantothenate---cysteine ligase: coaBC.
Step 4: Pantetheine 4'-phosphate => Dephospho-CoA. ATP + Pantetheine 4'-phosphate <=> Diphosphate + Dephospho-CoA (R03035, EC 2.7.7.3). Catalysed by pantetheine-phosphate adenylyltransferase: BpOF4_00795.
Step 5: Dephospho-CoA => CoA. ATP + Dephospho-CoA <=> ADP + CoA (R00130, EC 2.7.1.24). Catalysed by dephospho-CoA kinase: BpOF4_03315.

## Biotin biosynthesis, pimeloyl-ACP/CoA => biotin (module M00123, complete in this genome)
Step 1: Pimeloyl-[acyl-carrier protein] => 8-Amino-7-oxononanoate. Pimeloyl-[acyl-carrier protein] + L-Alanine <=> 8-Amino-7-oxononanoate + Acyl-carrier protein + CO2 (R10124, EC 2.3.1.47). Catalysed by 8-amino-7-oxononanoate synthase: bioF (BpOF4_16070).
Step 2: New starting compound: Pimeloyl-CoA => 8-Amino-7-oxononanoate. Pimeloyl-CoA + L-Alanine <=> 8-Amino-7-oxononanoate + CoA + CO2 (R03210, EC 2.3.1.47). Catalysed by 8-amino-7-oxononanoate synthase: bioF.
Step 3: 8-Amino-7-oxononanoate => 7,8-Diaminononanoate. Reaction R03231. No gene is listed for this step.
  Alternative to step 3: 8-Amino-7-oxononanoate => 7,8-Diaminononanoate. L-Lysine + 8-Amino-7-oxononanoate <=> L-2-Aminoadipate 6-semialdehyde + 7,8-Diaminononanoate (R10699, EC 2.6.1.105). Catalysed by lysine---8-amino-7-oxononanoate aminotransferase: bioA (BpOF4_04195).
Step 4: 7,8-Diaminononanoate => Dethiobiotin. ATP + 7,8-Diaminononanoate + CO2 <=> ADP + Orthophosphate + Dethiobiotin (R03182, EC 6.3.3.3). Catalysed by dethiobiotin synthetase: bioD (BpOF4_04200).
Step 5: Dethiobiotin => Biotin. Dethiobiotin + Sulfur donor + 2 S-Adenosyl-L-methionine + 2 e- + 2 H+ <=> Biotin + 2 L-Methionine + 2 5'-Deoxyadenosine (R01078, EC 2.8.1.6). Catalysed by biotin synthase: bioB (BpOF4_01215).

## Molybdenum cofactor biosynthesis, GTP => molybdenum cofactor (module M00880, complete in this genome)
Step 1: GTP => (8S)-3',8-Cyclo-7,8-dihydroguanosine 5'-triphosphate. GTP + S-Adenosyl-L-methionine + Reduced acceptor <=> (8S)-3',8-Cyclo-7,8-dihydroguanosine 5'-triphosphate + 5'-Deoxyadenosine + L-Methionine + Acceptor (R09394, EC 4.1.99.22). Catalysed by GTP 3',8-cyclase: moaA (BpOF4_00485).
Step 2: (8S)-3',8-Cyclo-7,8-dihydroguanosine 5'-triphosphate => Precursor Z. (8S)-3',8-Cyclo-7,8-dihydroguanosine 5'-triphosphate + H2O <=> Precursor Z + Diphosphate (R11372, EC 4.6.1.17). Catalysed by cyclic pyranopterin monophosphate synthase: moaC (BpOF4_02790).
Step 3: Precursor Z => Molybdopterin. Precursor Z + 2 Thiocarboxy-[sulfur-carrier protein] <=> Molybdopterin + 2 Sulfur-carrier protein (R09395, EC 2.8.1.12). Catalysed by molybdopterin synthase catalytic subunit: moaE (BpOF4_02770).
Step 4: Molybdopterin => Adenylated molybdopterin. ATP + Molybdopterin <=> Diphosphate + Adenylated molybdopterin (R09726, EC 2.7.7.75). Catalysed by molybdopterin adenylyltransferase: moaB (BpOF4_02785).
Step 5: Adenylated molybdopterin => Molybdoenzyme molybdenum cofactor. Adenylated molybdopterin + Molybdate <=> Molybdoenzyme molybdenum cofactor + AMP + H2O (R09735, EC 2.10.1.1). Catalysed by molybdopterin molybdotransferase: moeA (BpOF4_02780).

## Adenine ribonucleotide biosynthesis, IMP => ADP,ATP (module M00049, complete in this genome)
Step 1: IMP => N6-(1,2-Dicarboxyethyl)-AMP. GTP + IMP + L-Aspartate <=> GDP + Orthophosphate + N6-(1,2-Dicarboxyethyl)-AMP (R01135, EC 6.3.4.4). Catalysed by adenylosuccinate synthase: BpOF4_07835.
Step 2: N6-(1,2-Dicarboxyethyl)-AMP => AMP. N6-(1,2-Dicarboxyethyl)-AMP <=> Fumarate + AMP (R01083, EC 4.3.2.2). Catalysed by adenylosuccinate lyase: purB (BpOF4_09655).
Step 3: AMP => ADP. ATP + AMP <=> 2 ADP (R00127, EC 2.7.4.3). Catalysed by adenylate kinase: adk (BpOF4_08655).
Step 4: ADP => ATP. ATP + NDP <=> ADP + Nucleoside triphosphate (R00331, EC 2.7.4.6). Catalysed by nucleoside-diphosphate kinase: ndk.

## Lipoic acid biosynthesis, animals and bacteria, octanoyl-ACP => dihydrolipoyl-H => dihydrolipoyl-E2 (module M00883, complete in this genome)
Step 1: Octanoyl-[acp] => [Glycine cleavage system H]-N6-octanoyl-L-lysine. Octanoyl-[acp] + Glycine cleavage system H <=> [Glycine cleavage system H]-N6-octanoyl-L-lysine + Acyl-carrier protein (R12428, EC 2.3.1.181). Catalysed by lipoyl(octanoyl) transferase: yqhM (BpOF4_01655).
Step 2: [Glycine cleavage system H]-N6-octanoyl-L-lysine => Dihydrolipoylprotein. [Glycine cleavage system H]-N6-octanoyl-L-lysine + [Fe-S] cluster scaffold protein carrying a [4Fe-4S]2+ cluster + 2 S-Adenosyl-L-methionine + 2 Reduced [2Fe-2S] ferredoxin + 8 H+ <=> Dihydrolipoylprotein + [Fe-S] cluster scaffold protein + 2 Hydrogen sulfide + 4 Fe2+ + 2 L-Methionine + 2 5'-Deoxyadenosine + 2 Oxidized [2Fe-2S] ferredoxin (R12424, EC 2.8.1.8). Catalysed by lipoyl synthase: BpOF4_04970.
Step 3: Dihydrolipoylprotein => Enzyme N6-(dihydrolipoyl)lysine. Dihydrolipoylprotein + Lipoyl-carrier protein E2 <=> Glycine cleavage system H + Enzyme N6-(dihydrolipoyl)lysine (R12432, EC 2.3.1.204). Catalysed by lipoyl-[GcvH]:protein N-lipoyltransferase: BpOF4_07200.

## Heme biosynthesis, plants and bacteria, glutamate => heme (module M00121, partly present)
Step 1: L-Glutamate => L-Glutamyl-tRNA(Glu). tRNA(Glu) + L-Glutamate + ATP <=> L-Glutamyl-tRNA(Glu) + Diphosphate + AMP (R05578, EC 6.1.1.24). Catalysed by nondiscriminating glutamyl-tRNA synthetase: gltX (BpOF4_08435).
Step 2: L-Glutamyl-tRNA(Glu) => (S)-4-Amino-5-oxopentanoate. Reaction R04109 (hemA), as in step 1 of module M00926.
Step 3: (S)-4-Amino-5-oxopentanoate => 5-Aminolevulinate. Reaction R02272 (hemL, gsaB), as in step 2 of module M00926.
Step 4: 5-Aminolevulinate => Porphobilinogen. Reaction R00036 (alaD), as in step 3 of module M00926.
Step 5: Porphobilinogen => Hydroxymethylbilane. Reaction R00084 (hemC), as in step 4 of module M00926.
Step 6: Hydroxymethylbilane => Uroporphyrinogen III. Reaction R03165 (hemD, nasF), as in step 5 of module M00926.
Step 7: Uroporphyrinogen III => Coproporphyrinogen III. Reaction R03197 (hemE), as in step 6 of module M00926.
Step 8: Coproporphyrinogen III => Protoporphyrinogen IX. Reaction R03220 or R06895. No gene is listed for this step.
Step 9: Protoporphyrinogen IX => Protoporphyrin. Protoporphyrinogen IX + 3 Oxygen <=> Protoporphyrin + 3 Hydrogen peroxide (R03222, EC 1.3.3.4). Catalysed by protoporphyrinogen/coproporphyrinogen III oxidase: hemY.
Step 10: Protoporphyrin => Heme. Protoporphyrin + Fe2+ <=> Heme + 2 H+ (R00310, EC 4.98.1.1). Catalysed by protoporphyrin/coproporphyrin ferrochelatase: hemH2.

## Pimeloyl-ACP biosynthesis, BioC-BioH pathway, malonyl-ACP => pimeloyl-ACP (module M00572, partly present)
Step 1: Malonyl-[acyl-carrier protein] => Malonyl-[acp] methyl ester. Reaction R09543. No gene is listed for this step.
